Pseudomonas_SEED_model (YongNie-PKU/GSMM-models): Fatty Acid Degradation
Organism: an organism or community that the file does not name
7 reactions and 20 genes.
The model file names no subsystems; reactions are grouped by the subsystem or pathway that their identifiers have in BiGG, VMH, KEGG or MetaCyc, so a group may be only a fragment of its pathway.

- NAD + (S)-3-Hydroxybutyryl-CoA ⇌ NADH + H+ + Acetoacetyl-CoA in the cytosol_0. (S)-3-Hydroxybutanoyl-CoA:NAD+ oxidoreductase (EC 1.1.1.211, 1.1.1.35), encoded by ((QKJ35047.1 or QKJ33761.1 or QKJ36755.1) and unknown gene) or (QKJ36755.1 or QKJ33761.1 or QKJ35047.1).
- 2 Acetyl-CoA ⇌ CoA + Acetoacetyl-CoA in the cytosol_0. Acetyl-CoA:acetyl-CoA C-acetyltransferase (EC 2.3.1.9), encoded by (QKJ35046.1 or QKJ37961.1 or QKJ36966.1 or QKJ35624.1 or QKJ36754.1 or QKJ36118.1) or (QKJ36966.1 or QKJ35046.1 or QKJ35367.1 or QKJ36118.1).
- FAD + H+ + Glutaryl-CoA ⇌ CO2 + Crotonyl-CoA + FADH2 in the cytosol_0. Glutaryl-CoA:(acceptor) 2,3-oxidoreductase (decarboxylating) (EC 1.3.99.7), encoded by QKJ33392.1.
- Crotonyl-CoA + FADH2 → FAD + H+ + Butyryl-CoA in the cytosol_0. Butanoyl-CoA:oxygen 2-oxidoreductase (EC 1.3.3.6, 1.3.8.1, 1.3.99.-), encoded by QKJ35305.1.
- (S)-3-Hydroxybutyryl-CoA ⇌ H2O + Crotonyl-CoA in the cytosol_0. (S)-3-Hydroxybutanoyl-CoA hydro-lyase (EC 4.2.1.-, 4.2.1.17, 4.2.1.55), encoded by QKJ35458.1 or QKJ34574.1 or QKJ35453.1 or QKJ35047.1 or QKJ33761.1 or QKJ36755.1.
- NAD + 1-Alcohol ⇌ NADH + H+ + RCHO in the cytosol_0. primary_alcohol:NAD+ oxidoreductase (EC 1.1.1.1, 1.1.1.71), encoded by QKJ37292.1 or QKJ35032.1 or QKJ36313.1 or QKJ34031.1 or QKJ35751.1.
- (S)-3-Hydroxybutyryl-CoA ⇌ (R)-3-Hydroxybutanoyl-CoA in the cytosol_0. (S)-3-Hydroxybutanoyl-CoA 3-epimerase (EC 5.1.2.3), encoded by (QKJ36755.1 or QKJ33761.1 or QKJ35047.1) or (QKJ33761.1 or QKJ35047.1 or QKJ36755.1).

Genes: QKJ35047.1, QKJ33761.1, QKJ36755.1, QKJ35046.1, QKJ37961.1, QKJ36966.1, QKJ35624.1, QKJ36754.1, QKJ36118.1, QKJ35367.1, QKJ33392.1, QKJ35305.1, QKJ37292.1, QKJ35032.1, QKJ36313.1, QKJ34031.1, QKJ35751.1, QKJ35458.1, QKJ34574.1, QKJ35453.1